One subsystem of Path2Models BMID000000140313, a genome-scale metabolic model of Streptomyces bingchenggensis (strain BCW-1): 13 reactions and 15 genes.
The model assigns no subsystems; reactions are grouped by the KEGG pathway of their KEGG reaction, so a group may be only a fragment of its pathway. Arrows are two-way because the pipeline did not curate directions.

1. Donor:hydrogen-peroxide oxidoreductase, EC 1.11.1.21, 1.11.1.7
   4-hydroxycinnamyl alcohol ⇌ p-hydroxyphenyl lignin  (intracellular)
   Genes: SBI_01968

2. Donor:hydrogen-peroxide oxidoreductase, EC 1.11.1.21, 1.11.1.7
   coniferol ⇌ guaiacyl lignin  (intracellular)
   Genes: SBI_01968

3. Donor:hydrogen-peroxide oxidoreductase, EC 1.11.1.21, 1.11.1.7
   sinapyl alcohol ⇌ syringal lignin  (intracellular)
   Genes: SBI_01968

4. beta-D-Glucosyl-2-coumarinate glucohydrolase, EC 3.2.1.21
   H2O + cis-beta-D-glucosyl-2-hydroxycinnamate ⇌ cis-2-coumarate + D-glucopyranose  (intracellular)
   Genes: SBI_00278 or SBI_00586 or SBI_01886 or SBI_06890 or SBI_07303 or SBI_07447 or SBI_08860 or SBI_09376 or SBI_09785 or SBI_09920 or SBI_09979

5. R04999
   H2O + coumarin ⇌ H(+) + cis-2-coumarate  (intracellular)

6. S-Adenosyl-L-methionine:caffeoyl-CoA 3-O-methyltransferase, EC 2.1.1.104
   H(+) + S-adenosyl-L-homocysteine + feruloyl-CoA ⇌ S-adenosyl-L-methionine + caffeoyl-CoA  (intracellular)
   Genes: MetaCyc_GHKA_7565_MONOMER

7. Caffeate:CoA ligase (AMP-forming), EC 6.2.1.12
   diphosphate(3-) + AMP + caffeoyl-CoA ⇌ CoA + ATP + trans-caffeate  (intracellular)
   Genes: MetaCyc_GHKA_4900_MONOMER

8. 4-Hydroxycinnamyl aldehyde:NADP+ oxidoreductase (CoA-hydroxycinnamoylating), EC 1.2.1.44
   H(+) + 4-coumaroyl-CoA + NADPH ⇌ CoA + coumaraldehyde + NADP(+)  (intracellular)
   Genes: MetaCyc_GHKA_7359_MONOMER

9. cinnamaldehyde:NADP+ oxidoreductase (CoA-cinnamoylating), EC 1.2.1.44
   H(+) + NADPH + (E)-cinnamoyl-CoA(4-) ⇌ CoA + cinnamaldehyde + NADP(+)  (intracellular)
   Genes: MetaCyc_GHKA_7359_MONOMER

10. Coniferyl aldehyde:NADP+ oxidoreductase (CoA-feruloylating), EC 1.2.1.44
   H(+) + feruloyl-CoA + NADPH ⇌ CoA + NADP(+) + coniferyl aldehyde  (intracellular)
   Genes: MetaCyc_GHKA_7359_MONOMER

11. Sinapate:CoA ligase (AMP-forming), EC 6.2.1.12
   sinapate + CoA + ATP ⇌ diphosphate(3-) + AMP + sinapoyl-CoA(4-)  (intracellular)
   Genes: MetaCyc_GHKA_4900_MONOMER

12. 4-coumarate:CoA ligase (AMP-forming), EC 6.2.1.12
   diphosphate(3-) + AMP + 5-hydroxy-feruloyl-CoA ⇌ CoA + ATP + 5-hydroxyferulate  (intracellular)
   Genes: MetaCyc_GHKA_4900_MONOMER

13. 4-Coumarate:CoA ligase (AMP-forming), EC 6.2.1.12
   diphosphate(3-) + AMP + 4-coumaroyl-CoA ⇌ CoA + ATP + trans-4-coumarate  (intracellular)
   Genes: MetaCyc_GHKA_4900_MONOMER

Subsystem: Phenylpropanoid biosynthesis